arsenic detoxification (mammals) in Isoalcanivorax pacificus
Subsystem of Alcanivorax-pacificus (paromita98/RECONSTRUCTION-OF-GENOME-SCALE-METABOLIC-MODEL), a genome-scale metabolic model of Isoalcanivorax pacificus. It holds 14 reactions and 1 gene.

reaction | equation | compartment | EC | gene rule | PMID
Adenosine:phosphate alpha-D-ribosyltransferase | Phosphate + Adenosine <-> Adenine + Ribose 1-phosphate | cytosol | 2.4.2.1 | - | -
Deoxyadenosine:orthophosphate ribosyltransferase | Phosphate + Deoxyadenosine <-> Adenine + deoxyribose-1-phosphate | cytosol | 2.4.2.1 | - | -
Deoxyguanosine:orthophosphate ribosyltransferase | Phosphate + Deoxyguanosine <-> Guanine + deoxyribose-1-phosphate | cytosol | 2.4.2.1 | - | -
guanosine:phosphate alpha-D-ribosyltransferase | Phosphate + Guanosine <-> Ribose 1-phosphate + Guanine | cytosol | 2.4.2.1 | - | -
inosine:phosphate alpha-D-ribosyltransferase | Phosphate + Inosine <-> Ribose 1-phosphate + HYXN | cytosol | 2.4.2.1 | - | -
Deoxyinosine:orthophosphate ribosyltransferase | Phosphate + Deoxyinosine <-> HYXN + deoxyribose-1-phosphate | cytosol | 2.4.2.1 | - | -
deoxyuridine:orthophosphate 2-deoxy-D-ribosyltransferase | Phosphate + Deoxyuridine <-> Uracil + deoxyribose-1-phosphate | cytosol | 2.4.2.1 | - | -
purine-nucleoside:phosphate ribosyltransferase | Phosphate + Nebularine <-> Ribose 1-phosphate + Purine | cytosol | 2.4.2.1 | - | -
N-Ribosylnicotinamide:orthophosphate ribosyltransferase | Phosphate + N-Ribosylnicotinamide -> H+ + Ribose 1-phosphate + Nicotinamide | cytosol | 2.4.2.1 | - | -
Nicotinate D-ribonucleoside:orthophosphate ribosyltransferase | Phosphate + Nicotinate D-ribonucleoside -> H+ + Ribose 1-phosphate + Niacin | cytosol | 2.4.2.1 | - | -
Xanthosine:orthophosphate ribosyltransferase | Phosphate + Xanthosine -> Ribose 1-phosphate + XAN | cytosol | 2.4.2.1 | - | -
S-adenosyl-L-methionine:arsenite As-methyltransferase | S-Adenosyl-L-methionine + Arsenite <-> H+ + S-Adenosyl-homocysteine + Methylarsonate | cytosol | 2.1.1.137, 2.1.1.138 | - | -
S-adenosyl-L-methionine:methylarsonite As-methyltransferase | S-Adenosyl-L-methionine + Methylarsonite <-> 2 H+ + S-Adenosyl-homocysteine + Cacodylate | cytosol | 2.1.1.137, 2.1.1.138 | - | -
gluthathione:methylarsonate oxidoreductase | H+ + 2 GSH + Methylarsonate <-> H2O + Oxidized glutathione + Methylarsonite | cytosol | 1.20.4.2, 1.97.1.7 | NZ_CP004387_1_1005246_1005866 | -